Pseudomonas_aeruginosa_PA7_SEED_model (liaochen1988/Source_code_for_Pseudomonas_Metabolomics_Paper): Streptomycin biosynthesis
Organism: Pseudomonas paraeruginosa PA7
6 reactions and 7 genes.
The model file names no subsystems; reactions are grouped by the subsystem or pathway that their identifiers have in BiGG, VMH, KEGG or MetaCyc, so a group may be only a fragment of its pathway.

1. dTTP:alpha-D-glucose-1-phosphate thymidylyltransferase (rxn01675_c0), EC 2.7.7.24
   Glucose-1-phosphate + TTP <=> PPi + dTDPglucose  (cytosol_0)
   Genes: fig|287.6657.peg.5806

2. dTDPglucose 4,6-hydro-lyase (rxn01997_c0), EC 4.2.1.46
   dTDPglucose => H2O + dTDP-4-oxo-6-deoxy-D-glucose  (cytosol_0)
   Genes: fig|287.6657.peg.5804

3. dTDP-4-dehydro-6-deoxy-D-glucose 3,5-epimerase (rxn02000_c0), EC 5.1.3.13
   dTDP-4-oxo-6-deoxy-D-glucose <=> dTDP-4-oxo-L-rhamnose  (cytosol_0)
   Genes: fig|287.6657.peg.5807

4. dTDP-6-deoxy-L-mannose:NADP+ 4-oxidoreductase (rxn02003_c0), EC 1.1.1.133
   NADP + dTDP-rhamnose <=> NADPH + H+ + dTDP-4-oxo-L-rhamnose  (cytosol_0)
   Genes: (fig|287.6657.peg.1016 or fig|287.6657.peg.5805) or (fig|287.6657.peg.5805 or fig|287.6657.peg.1016)

5. 1D myo Inositol 3 phosphate phosphohydrolase (rxn00883_c0), EC 3.1.3.25
   H2O + Inositol 3-phosphate => Phosphate + L-Inositol  (cytosol_0)
   Genes: fig|287.6657.peg.1276

6. ATP:D-glucose 6-phosphotransferase (rxn00216_c0), EC 2.7.1.1, 2.7.1.2
   ATP + D-Glucose <=> ADP + H+ + D-glucose-6-phosphate  (cytosol_0)
   Genes: fig|287.6657.peg.1900